Pathway: Metabolic pathways - Cytobacillus spongiae (part 7 of 7)
KEGG pathway cspg01100
Organism: Cytobacillus spongiae (Prokaryotes > Bacteria > Bacilli > Cytobacillus)
The steps and any description are KEGG's general ones. This genome's genes are matched to them by orthology.

Further reactions
* sn-Glycerol 3-phosphate <=> Glycerone phosphate. sn-Glycerol 3-phosphate + NADP+ <=> Glycerone phosphate + NADPH + H+ (R00844, EC 1.1.1.94). Catalysed by glycerol-3-phosphate dehydrogenase (NAD(P)+): LS684_13360.
* sn-Glycerol 3-phosphate <=> Glycerol. ATP + Glycerol <=> ADP + sn-Glycerol 3-phosphate (R00847, EC 2.7.1.30). Catalysed by glycerol kinase: glpK (LS684_12060), glpK (LS684_22225).
* sn-Glycerol 3-phosphate <=> Glycerone phosphate. sn-Glycerol 3-phosphate + FAD <=> Glycerone phosphate + FADH2 (R00848, EC 1.1.5.3). Catalysed by glycerol-3-phosphate dehydrogenase: LS684_12055, LS684_22230.
* sn-Glycerol 3-phosphate <=> 1-Acyl-sn-glycerol 3-phosphate. Acyl phosphate + sn-Glycerol 3-phosphate <=> 1-Acyl-sn-glycerol 3-phosphate + Orthophosphate (R12241, EC 2.3.1.275). Catalysed by acyl phosphate:glycerol-3-phosphate acyltransferase: plsY (LS684_02445), plsY (LS684_10505), LS684_21495, plsY (LS684_22435).
* 1,2-Diacyl-sn-glycerol <=> Phosphatidate. ATP + 1,2-Diacyl-sn-glycerol <=> ADP + Phosphatidate (R02240, EC 2.7.1.107). Catalysed by diacylglycerol kinase (ATP): LS684_02480.
* 1,2-Diacyl-sn-glycerol <=> 3-D-Glucosyl-1,2-diacylglycerol. UDP-glucose + 1,2-Diacyl-sn-glycerol <=> UDP + 3-D-Glucosyl-1,2-diacylglycerol (R02689, EC 2.4.1.315). Catalysed by processive 1,2-diacylglycerol beta-glucosyltransferase: LS684_12785.
* 3-D-Glucosyl-1,2-diacylglycerol <=> Diglucosyldiacylglycerol. 3-D-Glucosyl-1,2-diacylglycerol + UDP-glucose <=> Diglucosyldiacylglycerol + UDP (R04377, EC 2.4.1.315). Catalysed by processive 1,2-diacylglycerol beta-glucosyltransferase: LS684_12785.
* Diglucosyldiacylglycerol <=> Glycerophosphoglycoglycerolipid. Phosphatidylglycerol + Diglucosyldiacylglycerol <=> 1,2-Diacyl-sn-glycerol + Glycerophosphoglycoglycerolipid (R05081, EC 2.7.8.20). Catalysed by lipoteichoic acid synthase: LS684_10300, LS684_14475, LS684_21505.
* alpha-Kojibiosyldiacylglycerol <=> Glycerophosphoglycoglycerolipid. Phosphatidylglycerol + alpha-Kojibiosyldiacylglycerol <=> 1,2-Diacyl-sn-glycerol + Glycerophosphoglycoglycerolipid (R10849, EC 2.7.8.20). Catalysed by lipoteichoic acid synthase: LS684_10300, LS684_14475, LS684_21505.
* N-Acetyl-D-glucosamine 6-phosphate <=> D-Glucosamine 6-phosphate. N-Acetyl-D-glucosamine 6-phosphate + H2O <=> D-Glucosamine 6-phosphate + Acetate (R02059, EC 3.5.1.25). Catalysed by N-acetylglucosamine-6-phosphate deacetylase: nagA (LS684_17585).
* N-Acetyl-D-glucosamine 6-phosphate <=> N-Acetylmuramic acid 6-phosphate. (R)-Lactate + N-Acetyl-D-glucosamine 6-phosphate <=> N-Acetylmuramic acid 6-phosphate + H2O (R08555, EC 4.2.1.126). Catalysed by N-acetylmuramic acid 6-phosphate etherase: murQ (LS684_17145).
* CDP-diacylglycerol <=> Phosphatidylglycerophosphate. CDP-diacylglycerol + sn-Glycerol 3-phosphate <=> CMP + Phosphatidylglycerophosphate (R01801, EC 2.7.8.5). Catalysed by CDP-diacylglycerol---glycerol-3-phosphate 3-phosphatidyltransferase: pgsA (LS684_08605), pgsA (LS684_20630).
* Phosphatidylglycerophosphate <=> Phosphatidylglycerol. Phosphatidylglycerophosphate + H2O <=> Phosphatidylglycerol + Orthophosphate (R02029, EC 3.1.3.27). Catalysed by phosphatidylglycerophosphatase: LS684_14995.
* Cardiolipin <=> Phosphatidylglycerol. 2 Phosphatidylglycerol <=> Cardiolipin + Glycerol (R07390, EC 2.7.8.-). Catalysed by cardiolipin synthase A/B: cls (LS684_06175), cls (LS684_19485), cls (LS684_21380).
* D-Glucose 6-phosphate <=> D-Glucose. ATP + D-Glucose <=> ADP + D-Glucose 6-phosphate (R00299, EC 2.7.1.2). Catalysed by glucokinase: LS684_14480.
* D-Glucose 6-phosphate <=> D-Fructose 6-phosphate (R00771, EC 5.3.1.9). Catalysed by glucose-6-phosphate isomerase: LS684_17175.
* D-Ornithine <=> 5-Amino-2-oxopentanoic acid. D-Ornithine + 2-Oxo acid <=> 5-Amino-2-oxopentanoic acid + D-Amino acid (R02459, EC 2.6.1.21). Catalysed by D-alanine transaminase: dat.
* Glutathione <=> Cys-Gly. Glutathione + H2O <=> Cys-Gly + L-Glutamate (R00494, EC 3.4.19.13). Catalysed by gamma-glutamyltranspeptidase / glutathione hydrolase: LS684_19155.
* Cys-Gly <=> Glycine + L-Cysteine. Cys-Gly + H2O <=> L-Cysteine + Glycine (R00899, EC 3.4.11.1). Catalysed by leucyl aminopeptidase: LS684_17410.
* Glutathione <=> (5-L-Glutamyl)-L-amino acid. Glutathione + L-Amino acid <=> Cys-Gly + (5-L-Glutamyl)-L-amino acid (R01262, EC 2.3.2.2). Catalysed by gamma-glutamyltranspeptidase / glutathione hydrolase: LS684_19155.
* R-S-Glutathione <=> R-S-Cysteinylglycine. R-S-Glutathione + H2O <=> R-S-Cysteinylglycine + L-Glutamate (R03916, EC 2.3.2.2). Catalysed by gamma-glutamyltranspeptidase / glutathione hydrolase: LS684_19155.
* R-S-Cysteinylglycine <=> S-Substituted L-cysteine. R-S-Cysteinylglycine + H2O <=> S-Substituted L-cysteine + Glycine (R04951, EC 3.4.11.1). Catalysed by leucyl aminopeptidase: LS684_17410.
* Glutathione disulfide <=> Glutathione. Hydrogen peroxide + 2 Glutathione <=> Glutathione disulfide + 2 H2O (R00274, EC 1.11.1.9). Catalysed by glutathione peroxidase: LS684_12765, LS684_16540.
* L-Fuculose 1-phosphate <=> Glycerone phosphate. L-Fuculose 1-phosphate <=> Glycerone phosphate + (S)-Lactaldehyde (R02262, EC 4.1.2.17). Catalysed by L-fuculose-phosphate aldolase: LS684_18075.
* Nitroalkane <=> Nitrite. Ethylnitronate + Oxygen + Reduced FMN <=> Acetaldehyde + Nitrite + FMN + H2O (R00025, EC 1.13.12.16). Catalysed by nitronate monooxygenase: LS684_20095.
* L-Asparagine <=> L-Aspartate. L-Asparagine + H2O <=> L-Aspartate + Ammonia (R00485, EC 3.5.1.1). Catalysed by L-asparaginase: LS684_13435.
* L-Asparagine <=> L-Aspartate. ATP + L-Aspartate + L-Glutamine + H2O <=> AMP + Diphosphate + L-Asparagine + L-Glutamate (R00578, EC 6.3.5.4). Catalysed by asparagine synthase (glutamine-hydrolysing): asnB (LS684_05835), asnB (LS684_16745).
* ITP <=> IDP. ITP + H2O <=> IDP + Orthophosphate (R00719, EC 3.6.1.73). Catalysed by inosine/xanthosine triphosphatase: LS684_16475.
* ITP <=> IMP. ITP + H2O <=> IMP + Diphosphate (R00720, EC 3.6.1.66). Catalysed by XTP/dITP diphosphohydrolase: LS684_15710.
* ITP <=> IDP. ATP + IDP <=> ADP + ITP (R00722, EC 2.7.4.6). Catalysed by nucleoside-diphosphate kinase: ndk.
* Ethanol <=> Acetaldehyde. Ethanol + NAD+ <=> Acetaldehyde + NADH + H+ (R00754, EC 1.1.1.1). Catalysed by acetaldehyde dehydrogenase / alcohol dehydrogenase: adhE.
* ADP-ribose <=> D-Ribose 5-phosphate. ADP-ribose + H2O <=> AMP + D-Ribose 5-phosphate (R01054, EC 3.6.1.13, 3.6.1.-). Catalysed by ADP-ribose diphosphatase: LS684_13720.
* Butanal <=> Butanoyl-CoA. Butanal + CoA + NAD+ <=> Butanoyl-CoA + NADH + H+ (R01172, EC 1.2.1.10). Catalysed by acetaldehyde dehydrogenase / alcohol dehydrogenase: adhE.
* Butanoylphosphate <=> Butanoyl-CoA. Butanoyl-CoA + Orthophosphate <=> CoA + Butanoylphosphate (R01174, EC 2.3.1.19). Catalysed by phosphate butyryltransferase: yqiS (LS684_14075).
* O-Acetyl-L-homoserine <=> L-Homocysteine. O-Acetyl-L-homoserine + Hydrogen sulfide <=> L-Homocysteine + Acetate (R01287, EC 2.5.1.49). Catalysed by O-acetylhomoserine (thiol)-lyase: LS684_17720.
* Acyl-[acyl-carrier protein] <=> trans-2,3-Dehydroacyl-[acyl-carrier protein]. Acyl-[acyl-carrier protein] + NADP+ <=> trans-2,3-Dehydroacyl-[acyl-carrier protein] + NADPH + H+ (R01404, EC 1.3.1.10, 1.3.1.104). Catalysed by enoyl-[acyl-carrier protein] reductase I: fabI; enoyl-[acyl-carrier protein] reductase III: fabL.
* Cob(I)alamin <=> Cobamide coenzyme. ATP + Cob(I)alamin <=> Triphosphate + Cobamide coenzyme (R01492, EC 2.5.1.17). Catalysed by cob(I)alamin adenosyltransferase: LS684_01415, LS684_04050, LS684_23160.
* Deoxycytidine <=> dCMP. ATP + Deoxycytidine <=> ADP + dCMP (R01666, EC 2.7.1.74). Catalysed by deoxyadenosine/deoxycytidine kinase: LS684_00105.
* Butanoylphosphate <=> Butanoic acid. ATP + Butanoic acid <=> ADP + Butanoylphosphate (R01688, EC 2.7.2.7). Catalysed by butyrate kinase: buk (LS684_14065).
* Butanoic acid <=> Butanoyl-CoA. Butanoyl-CoA + Acetate <=> Butanoic acid + Acetyl-CoA (R01179, EC 2.8.3.8). Catalysed by acetate CoA/acetoacetate CoA-transferase alpha subunit: LS684_12490, LS684_24050; acetate CoA/acetoacetate CoA-transferase beta subunit: LS684_12485, LS684_24045.
* (R)-S-Lactoylglutathione <=> (R)-Lactate. (R)-S-Lactoylglutathione + H2O <=> Glutathione + (R)-Lactate (R01736, EC 3.1.2.6). Catalysed by hydroxyacylglutathione hydrolase: LS684_14405.
* O-Acetyl-L-homoserine <=> L-Homoserine. Acetyl-CoA + L-Homoserine <=> CoA + O-Acetyl-L-homoserine (R01776, EC 2.3.1.31). Catalysed by homoserine O-succinyltransferase/O-acetyltransferase: metA.
* O-Acetyl-L-homoserine <=> L-Homocysteine. O-Acetyl-L-homoserine + Thiosulfate + Thioredoxin + H+ <=> L-Homocysteine + Sulfite + Thioredoxin disulfide + Acetate (R02026). Catalysed by cystathionine gamma-synthase: LS684_21410; O-acetylhomoserine (thiol)-lyase: LS684_17720.
* Imidazole-4-acetaldehyde <=> Imidazole-4-acetate. Imidazole-4-acetaldehyde + NAD+ + H2O <=> Imidazole-4-acetate + NADH + H+ (R04065, EC 1.2.1.3). Catalysed by aldehyde dehydrogenase (NAD+): LS684_10745.
* (S)-Lactaldehyde <=> Methylglyoxal. (S)-Lactaldehyde + NADP+ <=> Methylglyoxal + NADPH + H+ (R02260, EC 1.1.1.283). Catalysed by methylglyoxal/glyoxal reductase: LS684_04535, LS684_04640, LS684_19695.
* Nicotinamide-beta-riboside <=> Nicotinamide. Nicotinamide-beta-riboside + Orthophosphate <=> Nicotinamide + alpha-D-Ribose 1-phosphate (R02294, EC 2.4.2.1). Catalysed by purine-nucleoside phosphorylase: LS684_13685; purine-nucleoside phosphorylase: deoD.
* Nicotinamide D-ribonucleotide <=> NAD+. ATP + Nicotinamide D-ribonucleotide <=> Diphosphate + NAD+ (R00137, EC 2.7.7.18). Catalysed by nicotinate-nucleotide adenylyltransferase: LS684_14975.
* Deoxycytidine <=> Deoxyuridine. Deoxycytidine + H2O <=> Deoxyuridine + Ammonia (R02485, EC 3.5.4.5). Catalysed by cytidine deaminase: LS684_03085, LS684_12385, LS684_14790.
* Deoxyuridine <=> dUMP. ATP + Deoxyuridine <=> ADP + dUMP (R02099, EC 2.7.1.21). Catalysed by thymidine kinase: LS684_19390.
* Deoxyuridine <=> Uracil. Deoxyuridine + Orthophosphate <=> Uracil + 2-Deoxy-D-ribose 1-phosphate (R02484, EC 2.4.2.2, 2.4.2.1). Catalysed by pyrimidine-nucleoside phosphorylase: LS684_13680; purine-nucleoside phosphorylase: LS684_13685; purine-nucleoside phosphorylase: deoD.
* (R)-S-Lactoylglutathione <=> Methylglyoxal. (R)-S-Lactoylglutathione <=> Glutathione + Methylglyoxal (R02530, EC 4.4.1.5). Catalysed by lactoylglutathione lyase: LS684_01440, LS684_04745.
* beta-D-Fructose 6-phosphate <=> alpha-D-Glucose 6-phosphate. alpha-D-Glucose 6-phosphate <=> beta-D-Fructose 6-phosphate (R02740, EC 5.3.1.9). Catalysed by glucose-6-phosphate isomerase: LS684_17175.
* 2-Deoxy-D-ribose 1-phosphate <=> 2-Deoxy-D-ribose 5-phosphate (R02749, EC 5.4.2.7). Catalysed by phosphopentomutase: deoB.
* 2-Deoxy-D-ribose 5-phosphate <=> D-Glyceraldehyde 3-phosphate. 2-Deoxy-D-ribose 5-phosphate <=> D-Glyceraldehyde 3-phosphate + Acetaldehyde (R01066, EC 4.1.2.4). Catalysed by deoxyribose-phosphate aldolase: deoC (LS684_12375), deoC (LS684_14855).
* 3-Oxoacyl-[acyl-carrier protein] <=> (3R)-3-Hydroxyacyl-[acyl-carrier protein]. (3R)-3-Hydroxyacyl-[acyl-carrier protein] + NADP+ <=> 3-Oxoacyl-[acyl-carrier protein] + NADPH + H+ (R02767, EC 1.1.1.100). Catalysed by 3-oxoacyl-[acyl-carrier protein] reductase: LS684_02755, fabG, LS684_08585, LS684_12225, LS684_20610, LS684_23885.
* (3R)-3-Hydroxyacyl-[acyl-carrier protein] <=> trans-2,3-Dehydroacyl-[acyl-carrier protein]. (3R)-3-Hydroxyacyl-[acyl-carrier protein] <=> trans-2,3-Dehydroacyl-[acyl-carrier protein] + H2O (R10208, EC 4.2.1.59). Catalysed by 3-hydroxyacyl-[acyl-carrier-protein] dehydratase: fabZ.
* UDP-N-acetylmuramoyl-L-alanine <=> UDP-N-acetylmuramoyl-L-alanyl-D-glutamate. ATP + UDP-N-acetylmuramoyl-L-alanine + D-Glutamate <=> ADP + Orthophosphate + UDP-N-acetylmuramoyl-L-alanyl-D-glutamate (R02783, EC 6.3.2.9). Catalysed by UDP-N-acetylmuramoylalanine--D-glutamate ligase: murD (LS684_07730).
* UDP-N-acetylmuramoyl-L-alanyl-gamma-D-glutamyl-L-lysine <=> UDPMurNAc(oyl-L-Ala-D-gamma-Glu-L-Lys-D-Ala-D-Ala). ATP + UDP-N-acetylmuramoyl-L-alanyl-gamma-D-glutamyl-L-lysine + D-Alanyl-D-alanine <=> ADP + Orthophosphate + UDPMurNAc(oyl-L-Ala-D-gamma-Glu-L-Lys-D-Ala-D-Ala) (R04573, EC 6.3.2.10). Catalysed by UDP-N-acetylmuramoyl-tripeptide--D-alanyl-D-alanine ligase: LS684_01465.
* UDPMurNAc(oyl-L-Ala-D-gamma-Glu-L-Lys-D-Ala-D-Ala) <=> MurAc(oyl-L-Ala-D-gamma-Glu-L-Lys-D-Ala-D-Ala)-diphospho-undecaprenol. UDPMurNAc(oyl-L-Ala-D-gamma-Glu-L-Lys-D-Ala-D-Ala) + di-trans,poly-cis-Undecaprenyl phosphate <=> UMP + MurAc(oyl-L-Ala-D-gamma-Glu-L-Lys-D-Ala-D-Ala)-diphospho-undecaprenol (R05629, EC 2.7.8.13). Catalysed by phospho-N-acetylmuramoyl-pentapeptide-transferase: mraY.
* MurAc(oyl-L-Ala-D-gamma-Glu-L-Lys-D-Ala-D-Ala)-diphospho-undecaprenol <=> Undecaprenyl-diphospho-N-acetylmuramoyl-(N-acetylglucosamine)-L-alanyl-gamma-D-glutamyl-L-lysyl-D-alanyl-D-alanine. MurAc(oyl-L-Ala-D-gamma-Glu-L-Lys-D-Ala-D-Ala)-diphospho-undecaprenol + UDP-N-acetyl-alpha-D-glucosamine <=> Undecaprenyl-diphospho-N-acetylmuramoyl-(N-acetylglucosamine)-L-alanyl-gamma-D-glutamyl-L-lysyl-D-alanyl-D-alanine + UDP (R05662, EC 2.4.1.227). Catalysed by UDP-N-acetylglucosamine--N-acetylmuramyl-(pentapeptide) pyrophosphoryl-undecaprenol N-acetylglucosamine transferase: murG, LS684_23855.
* XTP <=> Xanthosine 5'-phosphate. XTP + H2O <=> Xanthosine 5'-phosphate + Diphosphate (R02720, EC 3.6.1.66). Catalysed by XTP/dITP diphosphohydrolase: LS684_15710.
* Pantetheine <=> Pantetheine 4'-phosphate. ATP + Pantetheine <=> ADP + Pantetheine 4'-phosphate (R02971, EC 2.7.1.33). Catalysed by type III pantothenate kinase: LS684_00410.
* 3-Mercaptolactate <=> Mercaptopyruvate. 3-Mercaptolactate + NAD+ <=> Mercaptopyruvate + NADH + H+ (R03104, EC 1.1.1.27). Catalysed by L-lactate dehydrogenase: LS684_03715, LS684_14510.
* UDP-N-acetylmuramoyl-L-alanine <=> UDP-N-acetylmuramate. ATP + UDP-N-acetylmuramate + L-Alanine <=> ADP + Orthophosphate + UDP-N-acetylmuramoyl-L-alanine (R03193, EC 6.3.2.8). Catalysed by UDP-N-acetylmuramate--alanine ligase: murC (LS684_16380).
* O-Acetyl-L-homoserine <=> L-Cystathionine. O-Acetyl-L-homoserine + L-Cysteine <=> L-Cystathionine + Acetate (R03217, EC 2.5.1.48). Catalysed by cystathionine gamma-synthase: LS684_21410.
* 4-Trimethylammoniobutanal <=> 4-Trimethylammoniobutanoate. 4-Trimethylammoniobutanal + NAD+ + H2O <=> 4-Trimethylammoniobutanoate + NADH + H+ (R03283, EC 1.2.1.3). Catalysed by aldehyde dehydrogenase (NAD+): LS684_10745.
* 2-Carboxy-2,5-dihydro-5-oxofuran-2-acetate <=> 2-Oxo-2,3-dihydrofuran-5-acetate. 2-Carboxy-2,5-dihydro-5-oxofuran-2-acetate <=> 2-Oxo-2,3-dihydrofuran-5-acetate + CO2 (R03470, EC 4.1.1.44). Catalysed by 4-carboxymuconolactone decarboxylase: LS684_18135.
* 2',3'-Cyclic AMP <=> 3'-AMP. 2',3'-Cyclic AMP + H2O <=> 3'-AMP (R03537, EC 3.1.4.16). Catalysed by 2',3'-cyclic-nucleotide 2'-phosphodiesterase / 3'-nucleotidase: LS684_10110; 2',3'-cyclic-nucleotide 2'-phosphodiesterase: LS684_08625, LS684_20650.
* 3'-AMP <=> Adenosine. 3'-AMP + H2O <=> Adenosine + Orthophosphate (R01562, EC 3.1.3.6). Catalysed by 2',3'-cyclic-nucleotide 2'-phosphodiesterase / 3'-nucleotidase: LS684_10110.
* 2',3'-Cyclic UMP <=> 3'-UMP. 2',3'-Cyclic UMP + H2O <=> 3'-UMP (R03538, EC 3.1.4.16). Catalysed by 2',3'-cyclic-nucleotide 2'-phosphodiesterase / 3'-nucleotidase: LS684_10110; 2',3'-cyclic-nucleotide 2'-phosphodiesterase: LS684_08625, LS684_20650.
* 3'-UMP <=> Uridine. 3'-UMP + H2O <=> Uridine + Orthophosphate (R01877, EC 3.1.3.6). Catalysed by 2',3'-cyclic-nucleotide 2'-phosphodiesterase / 3'-nucleotidase: LS684_10110.
* Carbamate <=> Carbamoyl phosphate. ATP + Carbamate <=> ADP + Carbamoyl phosphate (R01395, EC 6.3.5.5). Catalysed by carbamoyl-phosphate synthase large subunit: LS684_06020, carB; carbamoyl-phosphate synthase small subunit: LS684_06015, LS684_07880.
* D-Allose 6-phosphate <=> D-Allulose 6-phosphate (R09030, EC 5.3.1.6). Catalysed by ribose 5-phosphate isomerase B: rpiB.
* L-Selenocysteine <=> L-Alanine + Hydrogen selenide. L-Selenocysteine + Reduced acceptor <=> Hydrogen selenide + L-Alanine + Acceptor (R03599, EC 4.4.1.16). Catalysed by cysteine desulfurase / selenocysteine lyase: LS684_17680.
* Hydrogen selenide <=> Selenophosphoric acid. ATP + Hydrogen selenide + H2O <=> AMP + Selenophosphoric acid + Orthophosphate (R03595, EC 2.7.9.3). Catalysed by selenide, water dikinase: selD (LS684_10380).
* Selenophosphoric acid <=> L-Selenocysteinyl-tRNA(Sec). L-Seryl-tRNA(Sec) + Selenophosphoric acid <=> L-Selenocysteinyl-tRNA(Sec) + Orthophosphate (R08219, EC 2.9.1.1). Catalysed by L-seryl-tRNA(Ser) seleniumtransferase: selA (LS684_10395), selA (LS684_22360).
* Glutaminyl-tRNA <=> L-Glutamine. ATP + L-Glutamine + tRNA(Gln) <=> AMP + Diphosphate + Glutaminyl-tRNA (R03652, EC 6.1.1.18). Catalysed by glutaminyl-tRNA synthetase: LS684_10010.
* Phylloquinone <=> Phylloquinol. Phylloquinone + NADH + H+ <=> Phylloquinol + NAD+ (R03816, EC 1.6.5.2). Catalysed by NAD(P)H dehydrogenase (quinone): wrbA.
* Glutaminyl-tRNA <=> L-Glutamyl-tRNA(Gln). Glutaminyl-tRNA + L-Glutamate + Orthophosphate + ADP <=> L-Glutamyl-tRNA(Gln) + L-Glutamine + ATP + H2O (R03905, EC 6.3.5.7). Catalysed by aspartyl-tRNA(Asn)/glutamyl-tRNA(Gln) amidotransferase subunit A: gatA (LS684_02400); aspartyl-tRNA(Asn)/glutamyl-tRNA(Gln) amidotransferase subunit B: gatB (LS684_02405); aspartyl-tRNA(Asn)/glutamyl-tRNA(Gln) amidotransferase subunit C: gatC (LS684_02395).
* L-Glutamyl-tRNA(Gln) <=> L-Glutamate. ATP + L-Glutamate + tRNA(Gln) <=> AMP + Diphosphate + L-Glutamyl-tRNA(Gln) (R03651, EC 6.1.1.24). Catalysed by nondiscriminating glutamyl-tRNA synthetase: gltX.
* 2',3'-Cyclic CMP <=> 3'-CMP. 2',3'-Cyclic CMP + H2O <=> 3'-CMP (R03929, EC 3.1.4.16). Catalysed by 2',3'-cyclic-nucleotide 2'-phosphodiesterase / 3'-nucleotidase: LS684_10110; 2',3'-cyclic-nucleotide 2'-phosphodiesterase: LS684_08625, LS684_20650.
* 3'-CMP <=> Cytidine. 3'-CMP + H2O <=> Cytidine + Orthophosphate (R02370, EC 3.1.3.6). Catalysed by 2',3'-cyclic-nucleotide 2'-phosphodiesterase / 3'-nucleotidase: LS684_10110.
* 2-Hydroxyglutarate <=> 2-Hydroxyglutaryl-CoA. Acetyl-CoA + 2-Hydroxyglutarate <=> Acetate + 2-Hydroxyglutaryl-CoA (R04000, EC 2.8.3.12). Catalysed by glutaconate CoA-transferase, subunit A: LS684_18020; glutaconate CoA-transferase, subunit B: LS684_18015.
* 2-Methylbut-2-enoyl-CoA <=> (S)-2-Methylbutanoyl-CoA. (S)-2-Methylbutanoyl-CoA + Acceptor <=> 2-Methylbut-2-enoyl-CoA + Reduced acceptor (R03172, EC 1.3.8.1, 1.3.8.7). Catalysed by butyryl-CoA dehydrogenase: LS684_19460; acyl-CoA dehydrogenase: LS684_04835, LS684_10820, LS684_22775.
* 5-Hydroxyindoleacetaldehyde <=> 5-Hydroxyindoleacetate. 5-Hydroxyindoleacetaldehyde + NAD+ + H2O <=> 5-Hydroxyindoleacetate + H+ + NADH (R04903, EC 1.2.1.3). Catalysed by aldehyde dehydrogenase (NAD+): LS684_10745.
* L-Selenocysteine <=> L-Selenocystathionine. O-Phosphorylhomoserine + L-Selenocysteine <=> L-Selenocystathionine + Orthophosphate (R04944, EC 2.5.1.48). Catalysed by cystathionine gamma-synthase: LS684_21410.
* L-Selenocystathionine <=> Selenohomocysteine. L-Selenocystathionine + H2O <=> Selenohomocysteine + Ammonia + Pyruvate (R04941, EC 4.4.1.13). Catalysed by cysteine-S-conjugate beta-lyase: metC; cysteine-S-conjugate beta-lyase: LS684_17250.
* Selenohomocysteine <=> L-Selenomethionine. Selenohomocysteine + 5-Methyltetrahydropteroyltri-L-glutamate <=> L-Selenomethionine + Tetrahydropteroyltri-L-glutamate (R09365, EC 2.1.1.13). Catalysed by 5-methyltetrahydrofolate--homocysteine methyltransferase: metH; methionine synthase / methylenetetrahydrofolate reductase (NADH): LS684_21420.
* L-Selenomethionine <=> Methaneselenol. L-Selenomethionine + H2O <=> Methaneselenol + Ammonia + 2-Oxobutanoate (R04770, EC 4.4.1.11). Catalysed by methionine-gamma-lyase: megL.
* L-Selenomethionine <=> Selenomethionyl-tRNA(Met). ATP + L-Selenomethionine + tRNA(Met) <=> AMP + Diphosphate + Selenomethionyl-tRNA(Met) (R04773, EC 6.1.1.10). Catalysed by methionyl-tRNA synthetase: metG (LS684_00240), metG (LS684_13775), metG (LS684_23605).
* L-Selenocysteine <=> L-Selenocystathionine. O-Succinyl-L-homoserine + L-Selenocysteine <=> L-Selenocystathionine + Succinate (R04946, EC 2.5.1.48). Catalysed by cystathionine gamma-synthase: LS684_21410.
* 2',3'-Cyclic GMP <=> Guanosine 3'-phosphate. 2',3'-Cyclic GMP + H2O <=> Guanosine 3'-phosphate (R05135, EC 3.1.4.16). Catalysed by 2',3'-cyclic-nucleotide 2'-phosphodiesterase / 3'-nucleotidase: LS684_10110; 2',3'-cyclic-nucleotide 2'-phosphodiesterase: LS684_08625, LS684_20650.
* Guanosine 3'-phosphate <=> Guanosine. Guanosine 3'-phosphate + H2O <=> Guanosine + Orthophosphate (R02148, EC 3.1.3.6). Catalysed by 2',3'-cyclic-nucleotide 2'-phosphodiesterase / 3'-nucleotidase: LS684_10110.
* trans-3-Chloroacrylic acid <=> trans-3-Chloroallyl aldehyde. trans-3-Chloroallyl aldehyde + H2O <=> trans-3-Chloroacrylic acid + 2 H+ (R05237, EC 1.2.1.3). Catalysed by aldehyde dehydrogenase (NAD+): LS684_10745.
* trans-3-Chloroallyl aldehyde <=> trans-3-Chloro-2-propene-1-ol. trans-3-Chloro-2-propene-1-ol + NAD+ <=> trans-3-Chloroallyl aldehyde + NADH + H+ (R05233, EC 1.1.1.1). Catalysed by acetaldehyde dehydrogenase / alcohol dehydrogenase: adhE.
* cis-3-Chloroacrylic acid <=> cis-3-Chloroallyl aldehyde. cis-3-Chloroallyl aldehyde + H2O <=> cis-3-Chloroacrylic acid + 2 H+ (R05238, EC 1.2.1.3). Catalysed by aldehyde dehydrogenase (NAD+): LS684_10745.
* cis-3-Chloroallyl aldehyde <=> cis-3-Chloro-2-propene-1-ol. cis-3-Chloro-2-propene-1-ol + NAD+ <=> cis-3-Chloroallyl aldehyde + NADH + H+ (R05234, EC 1.1.1.1). Catalysed by acetaldehyde dehydrogenase / alcohol dehydrogenase: adhE.
* Chloroacetic acid <=> Chloroacetaldehyde. Chloroacetaldehyde + NAD+ + H2O <=> Chloroacetic acid + NADH + H+ (R05286, EC 1.2.1.3). Catalysed by aldehyde dehydrogenase (NAD+): LS684_10745.
* 4-Chlorocatechol <=> 5-Chloro-2-hydroxymuconic semialdehyde. 4-Chlorocatechol + Oxygen <=> 5-Chloro-2-hydroxymuconic semialdehyde (R05406, EC 1.13.11.2). Catalysed by catechol 2,3-dioxygenase: LS684_09090.
* L-Allothreonine <=> Glycine. L-Allothreonine <=> Glycine + Acetaldehyde (R06171, EC 4.1.2.48). Catalysed by threonine aldolase: ltaE.
* (R)-Lipoate <=> Lipoyl-AMP. ATP + (R)-Lipoate <=> Diphosphate + Lipoyl-AMP (R07770, EC 6.3.1.20). Catalysed by lipoate---protein ligase: LS684_05565.
* scyllo-Inositol <=> 2,4,6/3,5-Pentahydroxycyclohexanone. scyllo-Inositol + NADP+ <=> 2,4,6/3,5-Pentahydroxycyclohexanone + NADPH + H+ (R09954, EC 1.1.1.-). Catalysed by scyllo-inositol 2-dehydrogenase (NADP+): LS684_02910.
* (S)-2-Aminobutanoate <=> 2-Oxobutanoate. (S)-2-Aminobutanoate + 2-Oxoglutarate <=> 2-Oxobutanoate + L-Glutamate (R10991, EC 2.6.1.42). Catalysed by branched-chain amino acid aminotransferase: ilvE.
* (R)-Lipoate <=> Enzyme N6-(lipoyl)lysine. ATP + (R)-Lipoate + [Lipoyl-carrier protein]-L-lysine <=> Protein N6-(lipoyl)lysine + AMP + Diphosphate (R11143, EC 6.3.1.20). Catalysed by lipoate---protein ligase: LS684_05565.
* Isomaltose <=> D-Glucose. Isomaltose + H2O <=> alpha-D-Glucose + D-Glucose (R01718, EC 3.2.1.10). Catalysed by oligo-1,6-glucosidase: LS684_04545.
* Acyl-[acyl-carrier protein] <=> Acyl phosphate. Acyl-[acyl-carrier protein] + Orthophosphate <=> Acyl phosphate + Acyl-carrier protein (R12240, EC 2.3.1.274). Catalysed by phosphate acyltransferase: plsX (LS684_08060).
* (R)-Lipoate <=> Lipoylprotein. ATP + (R)-Lipoate + Glycine cleavage system H <=> Lipoylprotein + AMP + Diphosphate (R12433, EC 6.3.1.20). Catalysed by lipoate---protein ligase: LS684_05565.
* Dihydrolipoate <=> Dihydrolipoyl-AMP. ATP + Dihydrolipoate <=> Dihydrolipoyl-AMP + Diphosphate (R12434). Catalysed by lipoate---protein ligase: LS684_05565.
* Acyl-[acyl-carrier protein] + Malonyl-[acyl-carrier protein] <=> 3-Oxoacyl-[acyl-carrier protein] + CO2 + Acyl-carrier protein (R02768, EC 2.3.1.179). Catalysed by 3-oxoacyl-[acyl-carrier-protein] synthase II: fabF.

Other genes on the map
* atpB (LS684_19285): F0F1 ATP synthase subunit A [K02108]
* LS684_19275: F0F1 ATP synthase subunit B [K02109]
* atpE (LS684_19280): F0F1 ATP synthase subunit C [K02110]
* atpA (LS684_19265): F0F1 ATP synthase subunit alpha [K02111; EC 7.1.2.2, 7.2.2.1]
* atpD (LS684_19255): F0F1 ATP synthase subunit beta [K02112; EC 7.1.2.2, 7.2.2.1]
* LS684_19270: F0F1 ATP synthase subunit delta [K02113]
* LS684_19250: F0F1 ATP synthase subunit epsilon [K02114]
* LS684_19260: F0F1 ATP synthase subunit gamma [K02115]
* ctaD (LS684_07500): cytochrome c oxidase subunit I [K02274; EC 7.1.1.9]
* LS684_12970: b(o/a)3-type cytochrome-c oxidase subunit 1 [K02274; EC 7.1.1.9]
* coxB (LS684_07495): cytochrome c oxidase subunit II [K02275; EC 7.1.1.9]
* LS684_12965: cytochrome c oxidase subunit II [K02275; EC 7.1.1.9]
* LS684_07505: cytochrome (ubi)quinol oxidase subunit III [K02276; EC 7.1.1.9]
* ctaF (LS684_07510): cytochrome c oxidase subunit IVB [K02277; EC 7.1.1.9]
* nagB (LS684_17590): glucosamine-6-phosphate deaminase [K02564; EC 3.5.99.6]
* LS684_16305: transglycosylase domain-containing protein [K03693]
* LS684_17450: NAD(P)/FAD-dependent oxidoreductase [K03885; EC 1.6.5.9]
* LS684_17475: NAD(P)/FAD-dependent oxidoreductase [K03885; EC 1.6.5.9]
* LS684_13250: ubiquinol-cytochrome c reductase iron-sulfur subunit [K03886; EC 7.1.1.8]
* LS684_13245: cytochrome b6 [K03887; EC 7.1.1.8]
* LS684_13240: c-type cytochrome [K03888; EC 7.1.1.8]
* LS684_13125: PBP1A family penicillin-binding protein [K05366; EC 2.4.99.28, 3.4.16.4]
* LS684_00080: D-alanyl-D-alanine carboxypeptidase [K07258; EC 3.4.16.4]
* LS684_11345: D-alanyl-D-alanine carboxypeptidase [K07258; EC 3.4.16.4]
* LS684_13590: D-alanyl-D-alanine carboxypeptidase [K07258; EC 3.4.16.4]
* LS684_13675: D-alanyl-D-alanine carboxypeptidase [K07258; EC 3.4.16.4]
* LS684_22160: D-alanyl-D-alanine carboxypeptidase [K07258; EC 3.4.16.4]
* LS684_23315: D-alanyl-D-alanine carboxypeptidase [K07258; EC 3.4.16.4]
* dacB (LS684_11055): D-alanyl-D-alanine carboxypeptidase/D-alanyl-D-alanine-endopeptidase [K07259; EC 3.4.16.4, 3.4.21.-]
* LS684_12340: M15 family metallopeptidase [K07260; EC 3.4.17.14]
* LS684_23975: M15 family metallopeptidase [K07260; EC 3.4.17.14]
* LS684_07710: stage V sporulation protein D [K08384]
* LS684_07705: penicillin-binding protein [K08724]
* LS684_22595: penicillin-binding protein 2 [K08724]
* crtI (LS684_17935): phytoene desaturase family protein [K10210; EC 1.14.99.44]
* crtI (LS684_23205): phytoene desaturase family protein [K10210; EC 1.14.99.44]
* LS684_05200: PBP1A family penicillin-binding protein [K12555; EC 2.4.99.28, 3.4.16.4]
* LS684_11670: PBP1A family penicillin-binding protein [K12555; EC 2.4.99.28, 3.4.16.4]
* LS684_03880: DoxX family protein [K16937; EC 1.8.5.2]
* LS684_17285: penicillin-binding protein [K18770; EC 2.4.99.28, 3.4.16.4]
* LS684_19520: PBP1A family penicillin-binding protein [K21464; EC 2.4.99.28, 3.4.16.4]
* LS684_14585: penicillin-binding protein 2 [K21465]
* LS684_22115: penicillin-binding protein 2 [K21465]
* LS684_05785: fumarylacetoacetate hydrolase family protein [K29029; EC 5.3.2.2]

Modules complete in this genome
* Valine/isoleucine biosynthesis, pyruvate => valine / 2-oxobutanoate => isoleucine (M00019)
* Serine biosynthesis, glycerate-3P => serine (M00020)
* Cysteine biosynthesis, serine => cysteine (M00021)
* Shikimate pathway, phosphoenolpyruvate + erythrose-4P => chorismate (M00022)
* Tryptophan biosynthesis, chorismate => tryptophan (M00023)
* Riboflavin biosynthesis, plants and bacteria, GTP => riboflavin/FMN/FAD (M00125)
* C10-C20 isoprenoid biosynthesis, bacteria (M00364)
* Histidine biosynthesis, PRPP => histidine (M00026)
* Ornithine biosynthesis, glutamate => ornithine (M00028)
* Pyrimidine degradation, uracil => beta-alanine, thymine => 3-aminoisobutanoate (M00046)
* De novo purine biosynthesis, PRPP + glutamine => IMP (M00048)
* Adenine ribonucleotide biosynthesis, IMP => ADP,ATP (M00049)
* Guanine ribonucleotide biosynthesis, IMP => GDP,GTP (M00050)
* Pyrimidine ribonucleotide biosynthesis, UMP => UDP/UTP,CDP/CTP (M00052)
* Deoxyribonucleotide biosynthesis, ADP/GDP/CDP/UDP => dATP/dGTP/dCTP/dUTP (M00053)
* beta-Oxidation, acyl-CoA synthesis (M00086)
* Polyamine biosynthesis, arginine => agmatine => putrescine => spermidine (M00133)
* C1-unit interconversion, prokaryotes (M00140)
* Citrate cycle, first carbon oxidation, oxaloacetate => 2-oxoglutarate (M00010)
* Citrate cycle, second carbon oxidation, 2-oxoglutarate => oxaloacetate (M00011)
* Glyoxylate cycle (M00012)
* Glycolysis, core module involving three-carbon compounds (M00002)
* Gluconeogenesis, oxaloacetate => fructose-6P (M00003)
* PRPP biosynthesis, ribose-5P => PRPP (M00005)
* Glycolysis (Embden-Meyerhof pathway), glucose => pyruvate (M00001)
* NAD biosynthesis, aspartate => quinolinate => NAD (M00115)
* Menaquinone biosynthesis, chorismate (+ polyprenyl-PP) => menaquinol (M00116)
* Pantothenate biosynthesis, valine/L-aspartate => pantothenate (M00119)
* Lysine biosynthesis, acetyl-DAP pathway, aspartate => lysine (M00525)
* Pentose phosphate pathway, non-oxidative phase, fructose-6P => ribose-5P (M00007)
* Citrate cycle (TCA cycle, Krebs cycle) (M00009)
* Proline biosynthesis, glutamate => proline (M00015)
* Methionine biosynthesis, aspartate => homoserine => methionine (M00017)
* Threonine biosynthesis, aspartate => homoserine => threonine (M00018)
* Coenzyme A biosynthesis, pantothenate => CoA (M00120)
* C5 isoprenoid biosynthesis, non-mevalonate pathway (M00096)
* Cytochrome bc1 complex respiratory unit (M00151)
* Cytochrome c oxidase, prokaryotes (M00155)
* UDP-Glc biosynthesis, Glc => UDP-Glc (M00549)
* Glycine cleavage system (M00621)
* Cytochrome aa3-600 menaquinol oxidase (M00416)
* Assimilatory nitrate reduction, nitrate => ammonia (M00531)
* Dissimilatory nitrate reduction, nitrate => ammonia (M00530)
* Isoleucine biosynthesis, threonine => 2-oxobutanoate => isoleucine (M00570)
* F-type ATPase, prokaryotes and chloroplasts (M00157)
* Phosphate acetyltransferase-acetate kinase pathway, acetyl-CoA => acetate (M00579)
* Leucine biosynthesis, 2-oxoisovalerate => 2-oxoisocaproate (M00432)
* Fatty acid biosynthesis, initiation (M00082)
* Fatty acid biosynthesis, elongation (M00083)
* Pyruvate oxidation, pyruvate => acetyl-CoA (M00307)
* Cysteine biosynthesis, methionine => cysteine (M00609)
* beta-Oxidation (M00087)
* Phosphatidylcholine (PC) biosynthesis, PE => PC (M00091)
* Phosphatidylethanolamine (PE) biosynthesis, PA => PS => PE (M00093)
* Arginine biosynthesis, ornithine => arginine (M00844)
* Siroheme biosynthesis, glutamyl-tRNA => siroheme (M00846)
* Glycogen biosynthesis, glucose-1P => glycogen/starch (M00854)
* Lipoic acid biosynthesis, animals and bacteria, octanoyl-ACP => dihydrolipoyl-H => dihydrolipoyl-E2 (M00883)
* Molybdenum cofactor biosynthesis, GTP => molybdenum cofactor (M00880)
* Proline degradation, proline => glutamate (M00970)
* Proline metabolism (M00972)
* Heme biosynthesis, bacteria, glutamyl-tRNA => coproporphyrin III => heme (M00926)
* UDP-GlcNAc biosynthesis, prokaryotes, Fru-6P => UDP-GlcNAc (M00909)
* Pyridoxal phosphate biosynthesis, R5P + glyceraldehyde-3P + glutamine => pyridoxal-P (M00916)
* UDP-MurNAc biosynthesis, Fru-6P => UDP-MurNAc (M00995)
* PreQ1 biosynthesis, GTP => 7-Aminomethyl-7-deazaguanine (M00988)
* UDP-GlcA/GalA biosynthesis, UDP-Glc => UDP-GlcA => UDP-GalA (M00999)
* UDP-ManNAcA biosynthesis, UDP-GlcNAc => UDP-ManNAcA (M01014)

Related pathways
* Glycolysis / Gluconeogenesis; Citrate cycle (TCA cycle); Pentose phosphate pathway; Pentose and glucuronate interconversions; Fructose and mannose metabolism; Galactose metabolism; Ascorbate and aldarate metabolism; Fatty acid biosynthesis; Fatty acid degradation; Ubiquinone and other terpenoid-quinone biosynthesis; Oxidative phosphorylation; Arginine biosynthesis; Purine metabolism; Pyrimidine metabolism; Alanine, aspartate and glutamate metabolism; Glycine, serine and threonine metabolism; Monobactam biosynthesis; Cysteine and methionine metabolism; Valine, leucine and isoleucine degradation; Valine, leucine and isoleucine biosynthesis; Lysine biosynthesis; Lysine degradation; Arginine and proline metabolism; Carbapenem biosynthesis; Histidine metabolism; Tyrosine metabolism; Phenylalanine metabolism; Benzoate degradation; Tryptophan metabolism; Phenylalanine, tyrosine and tryptophan biosynthesis; Novobiocin biosynthesis; beta-Alanine metabolism; Taurine and hypotaurine metabolism; Selenocompound metabolism; Cyanoamino acid metabolism; D-Amino acid metabolism; Glutathione metabolism; Starch and sucrose metabolism; Amino sugar and nucleotide sugar metabolism; Streptomycin biosynthesis; Lipopolysaccharide biosynthesis; O-Antigen nucleotide sugar biosynthesis; O-Antigen repeat unit biosynthesis; Exopolysaccharide biosynthesis; Peptidoglycan biosynthesis; Teichoic acid biosynthesis; Glycerolipid metabolism; Inositol phosphate metabolism; Glycerophospholipid metabolism; alpha-Linolenic acid metabolism; Pyruvate metabolism; Xylene degradation; Chloroalkane and chloroalkene degradation; Naphthalene degradation; Aminobenzoate degradation; Glyoxylate and dicarboxylate metabolism; Nitrotoluene degradation; Propanoate metabolism; Styrene degradation; Butanoate metabolism; C5-Branched dibasic acid metabolism; One carbon pool by folate; Methane metabolism; Thiamine metabolism; Riboflavin metabolism; Vitamin B6 metabolism; Nicotinate and nicotinamide metabolism; Pantothenate and CoA biosynthesis; Biotin metabolism; Lipoic acid metabolism; Folate biosynthesis; Porphyrin metabolism; Terpenoid backbone biosynthesis; Carotenoid biosynthesis; Pinene, camphor and geraniol degradation; Nitrogen metabolism; Sulfur metabolism; Biosynthesis of various antibiotics; Biosynthesis of various plant secondary metabolites
